Intracellular source/sink in Acinetobacter baumannii strain 1096997.4
Subsystem of iCN718 strain model 1096997.4, a genome-scale metabolic model of Acinetobacter baumannii strain 1096997.4. It holds 1 reaction.

Boundary reactions, cytosol, enters the system: Acyl carrier protein.